Vitamin B12 metabolism in Cronobacter sakazakii ATCC BAA 894
Subsystem of AGORA2 Cronobacter sakazakii ATCC BAA 894, a genome-scale metabolic model of Cronobacter sakazakii ATCC BAA 894, version 2.01. It holds 16 reactions and 8 genes.

- ATP + Cobinamide + H+ ⇌ Adenosyl cobinamide + triphosphate(5-) in the cytosol. Cobinamide adenyltransferase (EC 2.5.1.17), encoded by g.683.peg.786.
- Adenosyl cobinamide + ATP → Adenosyl cobinamide phosphate + ADP + H+ in the cytosol. Adenosyl cobinamide kinase (EC 2.7.1.156), encoded by g.683.peg.2217.
- Adenosyl cobinamide phosphate + GTP + H+ → Adenosine-GDP-cobinamide + Diphosphate in the cytosol. Adenosyl cobinamide phosphate guanyltransferase (EC 2.7.1.156), no gene assigned.
- Adenosine-GDP-cobinamide + N1-(alpha-D-ribosyl)-5,6-dimethylbenzimidazole → Adenosylcobalamin + GMP + H+ in the cytosol. Adenosylcobalamin 5-phosphate synthase (EC 3.1.3.73), no gene assigned.
- Adenosyl cobinamide + GTP → Adenosyl cobinamide phosphate + GDP + H+ in the cytosol. Adenosyl cobinamide kinase (GTP) (EC 2.7.1.156), encoded by g.683.peg.2217.
- cobalt-precorrin 8 ⇌ Cobyrinate in the cytosol. precorrin-8X methylmutase (EC 5.4.1.2), encoded by g.683.peg.1663.
- 2 S-Adenosyl-L-methionine + Coproporphyrinogen III → 2 CO2 + 2 5-Deoxyadenosine + 2 L-methionine + Protoporphyrinogen IX in the cytosol. Oxygen Independent coproporphyrinogen-III oxidase (EC 1.3.99.22), encoded by g.683.peg.2300.
- 3 Fumarate + Protoporphyrinogen IX → Protoporphyrin + 3 Succinate in the cytosol. protoporphyrinogen oxidase (anaerobic) (EC 1.3.3.4), encoded by g.683.peg.2950.
- 2 Cob(II)yrinate a,c diamide + NADH → 2 Cob(I)yrinate a,c diamide + H+ + NAD+ in the cytosol. cob(II)yrinic acid a,c-diamide reductase (EC 1.16.8.1), encoded by 290339.8.peg.1394.
- ATP + Cob(I)yrinate a,c diamide + H+ → Adenosyl cobyrinate diamide + triphosphate(5-) in the cytosol. cob(I)yrinic acid a,c-diamide adenosyltransferase (EC 2.5.1.17), encoded by 290339.8.peg.1394.
- H+ + Precorrin 8 → Hydrogenobyrinate in the cytosol. precorrin-8X methylmutase (EC 5.4.1.2), encoded by g.683.peg.1663.
- N1-(5-Phospho-alpha-D-ribosyl)-5,6-dimethylbenzimidazole + H2O → phosphate + N1-(alpha-D-ribosyl)-5,6-dimethylbenzimidazole in the cytosol. alpha-ribazole 5-phosphate phosphatase (EC 3.1.3.-), no gene assigned.
- S-Adenosyl-L-methionine + Uroporphyrinogen III ⇌ S-Adenosyl-L-homocysteine + H+ + Precorrin 1 in the cytosol. S adenosyl L methionine uroporphyrinogen III C methyltransferase, encoded by g.683.peg.3939 or g.683.peg.3361.
- S-Adenosyl-L-methionine + Precorrin 1 ⇌ S-Adenosyl-L-homocysteine + dihydrosirohydrochlorin in the cytosol. S adenosyl L methionine precorrin 1 C methyltransferase, encoded by g.683.peg.3939 or g.683.peg.3361.
- dihydrosirohydrochlorin + NAD+ → H+ + NADH + sirohydrochlorin in the cytosol. sirohydrochlorin dehydrogenase (NAD) (EC 1.3.1.76, 2.1.1.107), no gene assigned.
- Fe2+ + sirohydrochlorin → 3 H+ + Siroheme in the cytosol. sirohydrochlorin ferrochelatase (EC 2.1.1.107, 1.3.1.76, 4.99.1.4), encoded by g.683.peg.3361 or g.683.peg.3939.

Genes: g.683.peg.2217, g.683.peg.786, g.683.peg.1663, g.683.peg.2300, 290339.8.peg.1394, g.683.peg.3939, g.683.peg.3361, g.683.peg.2950